Nitrogen metabolism in Escherichia coli (genome 562.19202)
Subsystem of BiGGr 562_19202, a genome-scale metabolic model of Escherichia coli (genome 562.19202). It holds 14 reactions and 12 genes.
The model file names no subsystems; reactions are grouped by the subsystem or pathway that their identifiers have in BiGG, VMH, KEGG or MetaCyc, so a group may be only a fragment of its pathway.

reaction | equation | compartment | EC | gene rule | PMID
H2CO3D: HCO3 equilibration reaction | CO2 + H2O <=> hydron + hydrogencarbonate | cytosol | - | ABAFGPLL_03758 or ABAFGPLL_03488 | -
CYNTAH: Cyanate aminohydrolase | cyanate + 3 hydron + hydrogencarbonate => 2 CO2 + ammonium | cytosol | 4.2.1.104 | ABAFGPLL_03487 | -
UGLYCH: Ureidoglycolate hydrolase | H2O + 2 hydron + (-)-ureidoglycolate => CO2 + glyoxylate + 2 ammonium | cytosol | 3.5.1.116, 3.5.3.19 | ABAFGPLL_03334 | -
CBMKr: Carbamate kinase | ATP(4-) + CO2 + ammonium <=> ADP(3-) + carbamoyl phosphate(2-) + 2 hydron | cytosol | 2.7.2.2 | ABAFGPLL_03319 | -
NHFRBO: NADH:flavorubredoxin oxidoreductase | hydron + NADH(2-) + 2 nitric oxide => H2O + dinitrogen oxide + NAD(1-) | cytosol | 1.7.1.14 | ABAFGPLL_01080 and ABAFGPLL_01081 | -
ALLTAMH2: Allantoate amidinohydrolase | allantoate + H2O + 2 hydron => CO2 + ammonium + (S)-2-ureidoglycine zwitterion | cytosol | - | ABAFGPLL_03324 | -
UGCIAMH: ureidoglycine aminohydrolase | H2O + (S)-2-ureidoglycine zwitterion => ammonium + (-)-ureidoglycolate | cytosol | - | ABAFGPLL_03325 | -
ALLTN: allantoinase | 1-(5-hydroxy-2-oxo-2,3-dihydroimidazol-4-yl)urea + H2O => allantoate + hydron | cytosol | 3.5.2.5 | ABAFGPLL_03328 | -
NODOy: nitric oxide dioxygenase | NADPH(4-) + 2 nitric oxide + 2 dioxygen => hydron + NADP(3-) + 2 nitrate | cytosol | 1.14.12.17 | ABAFGPLL_01207 | -
NODOx: nitric oxide dioxygenase | NADH(2-) + 2 nitric oxide + 2 dioxygen => hydron + NAD(1-) + 2 nitrate | cytosol | 1.14.12.17 | ABAFGPLL_01207 | -
42A12BOOXpp: 4-(2-Aminoethyl)-1,2-benzenediol:oxygen oxidoreductase(deaminating)(flavin-containing) | dopaminium(1+) + H2O + dioxygen => 3,4-dihydroxyphenylacetaldehyde + hydrogen peroxide + ammonium | periplasm | 1.4.3.21, 1.4.3.4, 1.4.9.2 | ABAFGPLL_02402 | -
TYROXDApp: Tyramine:oxygen oxidoreductase(deaminating)(flavin-containing) (periplasm) | H2O + dioxygen + tyraminium => (4-hydroxyphenyl)acetaldehyde + hydrogen peroxide + ammonium | periplasm | 1.4.3.21, 1.4.3.22, 1.4.3.4 | ABAFGPLL_02402 | -
PEAMNOpp: Phenethylamine oxidase | H2O + dioxygen + 2-phenylethanaminium => hydrogen peroxide + ammonium + phenylacetaldehyde | periplasm | 1.4.3.21, 1.4.3.22, 1.4.3.4 | ABAFGPLL_02402 | -
OXAMTC: oxamate transcarbamoylase | oxalurate + phosphate => carbamoyl phosphate(2-) + oxamate | cytosol | 2.1.3.5 | - | -

Genes: ABAFGPLL_03758, ABAFGPLL_03488, ABAFGPLL_03328, ABAFGPLL_03487, ABAFGPLL_03334, ABAFGPLL_03319, ABAFGPLL_01207, ABAFGPLL_01080, ABAFGPLL_01081, ABAFGPLL_02402, ABAFGPLL_03324, ABAFGPLL_03325